C4 photosynthetic carbon assimilation cycle, PEPCK type in an organism or community that the file does not name
Subsystem of filtered-Reactions.tbl (DriesClose/Validation-PaRMMoSaHN), a genome-scale metabolic model of an organism or community that the file does not name. It holds 10 reactions and 8 genes.

1. (S)-Malate:NADP+ oxidoreductase(oxaloacetate-decarboxylating), EC 1.1.1.40
   NADP + L-Malate → CO2 + Pyruvate + NADPH  (cytosol)
   Genes: NOEMGP_00400

2. ATP:pyruvate,phosphate phosphotransferase, EC 2.7.9.1
   Pyruvate + ATP + Phosphate → 2 H+ + AMP + PPi + Phosphoenolpyruvate  (cytosol)
   Genes: NOEMGP_21845

3. L-Aspartate:2-oxoglutarate aminotransferase, EC 2.6.1.1
   2-Oxoglutarate + L-Aspartate ⇌ L-Glutamate + Oxaloacetate  (cytosol)
   Genes: NOEMGP_12130 or NOEMGP_17970 or NOEMGP_22015

4. L-Phenylalanine:2-oxoglutarate aminotransferase, EC 2.6.1.1, 2.6.1.57, 2.6.1.27
   2-Oxoglutarate + L-Phenylalanine ⇌ L-Glutamate + Phenylpyruvate  (cytosol)
   Genes: NOEMGP_12130 or NOEMGP_17970 or NOEMGP_22015

5. L-Tyrosine:2-oxoglutarate aminotransferase, EC 2.6.1.1
   2-Oxoglutarate + L-Tyrosine ⇌ L-Glutamate + p-hydroxyphenylpyruvate  (cytosol)
   Genes: NOEMGP_12130 or NOEMGP_17970 or NOEMGP_22015

6. L-Cysteine:2-oxoglutarate aminotransferase, EC 2.6.1.1
   2-Oxoglutarate + L-Cysteine ⇌ L-Glutamate + Mercaptopyruvate  (cytosol)
   Genes: NOEMGP_12130 or NOEMGP_17970 or NOEMGP_22015

7. L-Cysteate:2-oxoglutarate aminotransferase, EC 2.6.1.1
   2-Oxoglutarate + L-Cysteate ⇌ L-Glutamate + 3-Sulfopyruvate  (cytosol)
   Genes: NOEMGP_12130 or NOEMGP_17970 or NOEMGP_22015

8. 3-Sulfino-L-alanine:2-oxoglutarate aminotransferase, EC 2.6.1.1
   2-Oxoglutarate + 3-Sulfinoalanine ⇌ L-Glutamate + 3-Sulfinopyruvate  (cytosol)
   Genes: NOEMGP_12130 or NOEMGP_17970 or NOEMGP_22015

9. L-erythro-4-Hydroxyglutamate:2-oxoglutarate aminotransferase, EC 2.6.1.1
   2-Oxoglutarate + (2S,4R)-2-amino-4-hydroxypentanedioate ⇌ L-Glutamate + (2R)-2-hydroxy-4-oxopentanedioate  (cytosol)
   Genes: NOEMGP_12130 or NOEMGP_17970 or NOEMGP_22015

10. oxaloacetate carboxy-lyase (pyruvate-forming), EC 1.1.1.38
   H+ + Oxaloacetate → CO2 + Pyruvate  (cytosol)
   Genes: NOEMGP_03755 or NOEMGP_09870 or NOEMGP_18310 or NOEMGP_00400